# Cardiolipin Biosynthesis CL(12:0/12:0/18:0/25:0) (SMP0263480)

Organism: Mus musculus
Category: Metabolite Pathway / Metabolic

## Summary
Cardiolipin (CL) is an important component of the inner mitochondrial membrane where it constitutes about 20% of the total lipid composition. It is essential for the optimal function of numerous enzymes that are involved in mitochondrial energy metabolism (Wikipedia). Cardiolipin biosynthesis occurs mainly in the mitochondria, but there also exists an alternative synthesis route for CDP-diacylglycerol that takes place in the endoplasmic reticulum. This second route may supplement this pathway. All membrane-localized enzymes are coloured dark green in the image. First, dihydroxyacetone phosphate (or glycerone phosphate) from glycolysis is used by the cytosolic enzyme glycerol-3-phosphate dehydrogenase [NAD(+)] to synthesize sn-glycerol 3-phosphate. Second, the mitochondrial outer membrane enzyme glycerol-3-phosphate acyltransferase esterifies an acyl-group to the sn-1 position of sn-glycerol 3-phosphate to form 1-acyl-sn-glycerol 3-phosphate (lysophosphatidic acid or LPA). Third, the enzyme 1-acyl-sn-glycerol-3-phosphate acyltransferase converts LPA into phosphatidic acid (PA or 1,2-diacyl-sn-glycerol 3-phosphate) by esterifying an acyl-group to the sn-2 position of the glycerol backbone. PA is then transferred to the inner mitochondrial membrane to continue cardiolipin synthesis. Fourth, magnesium-dependent phosphatidate cytidylyltransferase catalyzes the conversion of PA into CDP-diacylglycerol. Fifth, CDP-diacylglycerol--glycerol-3-phosphate 3-phosphatidyltransferase synthesizes phosphatidylglycerophosphate (PGP). Sixth, phosphatidylglycerophosphatase and protein-tyrosine phosphatase dephosphorylates PGP to form phosphatidylglycerol (PG). Last, cardiolipin synthase catalyzes the synthesis of cardiolipin by transferring a phosphatidyl group from a second CDP-diacylglycerol to PG. It requires a divalent metal cation cofactor.

## Reactions among these elements
1. Dihydroxyacetone phosphate + NADH => Glycerol 3-phosphate + NAD; catalyst: Glycerol-3-phosphate dehydrogenase [NAD(+)], cytoplasmic (Gpd1)
2. Lauroyl-CoA + Glycerol 3-phosphate => Coenzyme A + LysoPA(12:0/0:0); catalyst: Glycerol-3-phosphate acyltransferase (Gpam), glycerol-3-phosphate acyltransferase
3. LysoPA(12:0/0:0) + Lauroyl-CoA => Coenzyme A + PA(12:0/12:0); catalyst: 1-Acyl-sn-glycerol-3-phosphate acyltransferase epsilon

## Proteins
Glycerol-3-phosphate dehydrogenase [NAD(+)], cytoplasmic (Gpd1, P13707); Glycerol-3-phosphate dehydrogenase [NAD(+)], cytoplasmic (Gpd1, Q5DTS5); 1-Acyl-sn-glycerol-3-phosphate acyltransferase epsilon (Agpat5, Q9D1E8); 1-acyl-sn-glycerol-3-phosphate acyltransferase epsilon (Agpat5, Q8CGN6); Phosphatidate cytidylyltransferase 2 (Cds2, Q99L43); Phosphatidate cytidylyltransferase 2 (Cds2, Q6NSU1); CDP-diacylglycerol--glycerol-3-phosphate 3-phosphatidyltransferase, mitochondrial (Pgs1, Q8BHF7); CDP-diacylglycerol--glycerol-3-phosphate 3-phosphatidyltransferase, mitochondrial (Pgs1, Q8R4R7); Phosphatidylglycerophosphatase and protein-tyrosine phosphatase 1 (Ptpmt1, Q66GT5); Phosphatidylglycerophosphatase and protein-tyrosine phosphatase 1 (Ptpmt1, Q9D622); Glycerol-3-phosphate acyltransferase; Cardiolipin synthase

## Genes in the diagram
Gpam, Crls1

## Metabolites
CDP-DG(12:0/12:0); CDP-DG(18:0/25:0); Coenzyme A; Cytidine monophosphate; Cytidine triphosphate; Dihydroxyacetone phosphate; Glycerol 3-phosphate; Hydrogen Ion; Lauroyl-CoA; LysoPA(12:0/0:0); NAD; NADH; PA(12:0/12:0); PG(16:0/16:0); PGP(12:0/12:0); Phosphate; Pyrophosphate; Water

## References
PMID 3027100, PMID 3755721, PMID 3015943, PMID 1721057, PMID 16682971, PMID 16141072